D-Alanine metabolism in Streptococcus suis (strain BM407)
Subsystem of Path2Models BMID000000141433, a genome-scale metabolic model of Streptococcus suis (strain BM407). It holds 3 reactions and 10 genes.
The model assigns no subsystems; reactions are grouped by the KEGG pathway of their KEGG reaction, so a group may be only a fragment of its pathway. Arrows are two-way because the pipeline did not curate directions.

reaction | equation | compartment | EC | gene rule | PMID
D-alanine:D-alanine ligase (ADP-forming) | H(+) + D-alanyl-D-alanine + ADP + phosphate <=> 2 D-alanine zwitterion + ATP | intracellular | 6.3.2.4 | SSUBM407_RS02625 [SSUBM407_0477] or SSUBM407_RS03300 [SSUBM407_0605] or MetaCyc_GJD0_536_MONOMER or MetaCyc_GJD0_669_MONOMER | -
alanine racemase | D-alanine zwitterion <=> L-alanine zwitterion | intracellular | 5.1.1.1 | alr [SSUBM407_1686] or MetaCyc_GJD0_1766_MONOMER | -
D-Alanine:poly(ribitol phosphate) ligase (AMP-forming) | H(+) + diphosphate(3-) + AMP + O-D-alanyl-poly(ribitol phosphate) <=> D-alanine zwitterion + poly(ribitol phosphate) + ATP | intracellular | 6.1.1.13 | dltC [SSUBM407_1226] or dltA [SSUBM407_1228] or MetaCyc_GJD0_1300_MONOMER or MetaCyc_GJD0_1302_MONOMER | -